55565.0 (lanl/friendlyNets): biotin biosynthesis I
Organism: Actinomyces graevenitzii
4 reactions and 2 genes.
The model file names no subsystems; reactions are grouped by the subsystem or pathway that their identifiers have in BiGG, VMH, KEGG or MetaCyc, so a group may be only a fragment of its pathway.

reaction | equation | compartment | EC | gene rule | PMID
rxn47768_c0: 3-oxo-glutaryl-[acp] methyl ester synthase | Malonyl-acp-methyl-ester + Malonyl-acyl-carrierprotein- <-> 3-Ketoglutaryl-ACP-methyl-ester + CO2 + ACP | cytosol | - | UQF79224.1 | -
rxn21861_c0: 3-oxo-pimeloyl-[acp] methyl ester reductase | 3-Ketopimeloyl-ACP-methyl-esters + NADPH + H+ <-> 3-hydroxypimeloyl-ACP-methyl-esters + NADP | cytosol | 1.1.1.100 | UQF80368.1 | -
rxn21859_c0: RXN-11478 | Enoylglutaryl-ACP-methyl-esters + NADPH + H+ -> Glutaryl-ACP-methyl-esters + NADP | cytosol | 1.3.1.10 | - | -
rxn46124_c0 | NAD + Glutaryl-ACP-methyl-esters -> NADH + H+ + Enoylglutaryl-ACP-methyl-esters | cytosol | - | - | -

Genes: UQF79224.1, UQF80368.1